One subsystem of NP_bin_42_pep (JianfengLiu1/Biohydrogen_GEMs_iMeta), a genome-scale metabolic model of an organism or community that the file does not name: 15 reactions and 18 genes.
The model file names no subsystems; reactions are grouped by the subsystem or pathway that their identifiers have in BiGG, VMH, KEGG or MetaCyc, so a group may be only a fragment of its pathway.

1. Glucose 6 phosphate isomerase, EC 5.1.3.15, 5.3.1.9
   D-Glucose 6-phosphate ⇌ Beta D glucose 6 phosphate  (cytosol)
   Genes: NP_bin_42_GM001738

2. Beta-D-Glucose-6-phosphate NADP+ 1-oxoreductase, EC 1.1.1.363, 1.1.1.49
   Beta D glucose 6 phosphate + NADP+ → 6-phospho-D-glucono-1,5-lactone + H+ + NADPH  (cytosol)

3. 6-phosphogluconolactonase, EC 3.1.1.31
   6-phospho-D-glucono-1,5-lactone + H2O → 6-Phospho-D-gluconate + H+  (cytosol)
   Genes: NP_bin_42_GM000996

4. 6-phosphogluconate dehydratase, EC 4.2.1.12
   6-Phospho-D-gluconate → 2-Dehydro-3-deoxy-D-gluconate 6-phosphate + H2O  (cytosol)
   Genes: NP_bin_42_GM001947 or NP_bin_42_GM002505

5. 2-dehydro-3-deoxy-phosphogluconate aldolase, EC 4.1.2.14, 4.1.2.55
   2-Dehydro-3-deoxy-D-gluconate 6-phosphate → Glyceraldehyde 3-phosphate + Pyruvate  (cytosol)
   Genes: NP_bin_42_GM000455

6. Transaldolase, EC 2.2.1.2
   Glyceraldehyde 3-phosphate + Sedoheptulose 7-phosphate ⇌ D-Erythrose 4-phosphate + D-Fructose 6-phosphate  (cytosol)
   Genes: NP_bin_42_GM000223

7. Sedoheptulose 1,7-bisphosphate D-glyceraldehyde-3-phosphate-lyase, EC 4.1.2.13
   Sedoheptulose 1,7-bisphosphate ⇌ Dihydroxyacetone phosphate + D-Erythrose 4-phosphate  (cytosol)
   Genes: NP_bin_42_GM001335 or NP_bin_42_GM001558

8. Transketolase, EC 2.2.1.1
   D-Erythrose 4-phosphate + D-Xylulose 5-phosphate ⇌ D-Fructose 6-phosphate + Glyceraldehyde 3-phosphate  (cytosol)
   Genes: NP_bin_42_GM000281 or NP_bin_42_GM001615 or NP_bin_42_GM001617 or (NP_bin_42_GM000282 and NP_bin_42_GM001615) or (NP_bin_42_GM001615 and NP_bin_42_GM001617)

9. Transketolase, EC 2.2.1.1
   Alpha-D-Ribose 5-phosphate + D-Xylulose 5-phosphate ⇌ Glyceraldehyde 3-phosphate + Sedoheptulose 7-phosphate  (cytosol)
   Genes: NP_bin_42_GM000281 or NP_bin_42_GM001615 or NP_bin_42_GM001617 or (NP_bin_42_GM000282 and NP_bin_42_GM001615) or (NP_bin_42_GM001615 and NP_bin_42_GM001617)

10. Phosphofructokinase (s7p), EC 2.7.1.11
   ATP + Sedoheptulose 7-phosphate → ADP + H+ + Sedoheptulose 1,7-bisphosphate  (cytosol)
   Genes: NP_bin_42_GM002557

11. Sedoheptulose-bisphosphatase, EC 3.1.3.11, 3.1.3.37
   Sedoheptulose 1,7-bisphosphate + H2O → Phosphate + Sedoheptulose 7-phosphate  (cytosol)

12. Phosphogluconate dehydrogenase, EC 1.1.1.351, 1.1.1.44
   6-Phospho-D-gluconate + NADP+ → CO2 + NADPH + D-Ribulose 5-phosphate  (cytosol)
   Genes: NP_bin_42_GM000562

13. Ribulose 5-phosphate 3-epimerase, EC 5.1.3.1
   D-Ribulose 5-phosphate ⇌ D-Xylulose 5-phosphate  (cytosol)
   Genes: NP_bin_42_GM000697

14. Ribose-5-phosphate isomerase, EC 5.3.1.6
   Alpha-D-Ribose 5-phosphate ⇌ D-Ribulose 5-phosphate  (cytosol)
   Genes: NP_bin_42_GM002422 or NP_bin_42_GM002562

15. PPM2_2
   2-deoxy-alpha-D-ribose 1-phosphate → 2-Deoxy-D-ribose 5-phosphate + 2 H+  (cytosol)
   Genes: NP_bin_42_GM001758

Subsystem: Pentose phosphate pathway